One subsystem of Generated by homology with MetaCyc database (JunGeng/Microbiota-D3), a genome-scale metabolic model of Streptococcus parasanguinis ATCC 15912: 3 reactions and 3 genes.

1. undecaprenyl-phosphate N-acetylglucosaminyl 1-phosphate transferase;UDP-N-acetylglucosaminemdashundecaprenyl-phosphate N-acetylglucosaminephosphotransferase, EC 2.7.8.33
   di-trans,octa-cis-undecaprenyl phosphate + UDP-N-acetyl-alpha-D-glucosamine => N-acetyl-alpha-D-glucosaminyldiphospho-ditrans,octacis-undecaprenol + UMP  (system)
   Genes: HMPREF0833_RS09645 [WP_013904701.1]

2. N-acetylglucosaminyldiphosphoundecaprenol N-acetyl-beta-D-mannosaminyltransferase;UDP-N-acetylmannosamine transferase, EC 2.4.1.187
   N-acetyl-alpha-D-glucosaminyldiphospho-ditrans,octacis-undecaprenol + UDP-N-acetyl-alpha-D-mannosamine => ManNAc-GlcNAc-PP-undecaprenol + H+ + UDP  (system)
   Genes: HMPREF0833_RS06775 [WP_013904304.1]

3. UDP-N-acetylglucosamine 2-epimerase;UDP-N-acetyl glucosamine 2-epimerase, EC 5.1.3.14
   UDP-N-acetyl-alpha-D-glucosamine <=> UDP-N-acetyl-alpha-D-mannosamine  (system)
   Genes: wecB [WP_013904298.1] or wecB [WP_013904481.1]

Genes: HMPREF0833_RS09645, wecB, HMPREF0833_RS06775

Subsystem: poly(3-O-beta-D-glucopyranosyl-N-acetylgalactosamine 1-phosphate) wall teichoic acid biosynthesis